Aromatic Compound degradation in an organism or community that the file does not name
Subsystem of C_ramosum (behzadk/ParaGEM), a genome-scale metabolic model of an organism or community that the file does not name. It holds 4 reactions.
The model file names no subsystems; reactions are grouped by the subsystem or pathway that their identifiers have in BiGG, VMH, KEGG or MetaCyc, so a group may be only a fragment of its pathway.

- ATP + Coenzyme A + 4 H+ + Benzoate => AMP + Diphosphate + Benzoyl-CoA in the cytosol. Benzoate CoA ligase (EC 6.2.1.25), no gene assigned.
- Coenzyme A + 4 H+ + O-Succinylbenzoyl-CoA <=> Succinyl-CoA + Benzoyl-CoA in the cytosol. Benzoylsuccinyl-CoA thiolase, no gene assigned.
- 4-Hydroxybenzoate + Succinyl-CoA <=> Succinate + 4 hydroxybenoyl CoA in the cytosol. Succinyl:4-hydroxybenzoate CoA transferase, no gene assigned.
- 6 H+ + 4 hydroxybenoyl CoA + Ferredoxin (reduced form 4:2) => H2O + Benzoyl-CoA + Ferredoxin (oxidized form 4:2) in the cytosol. 4-hydroxybenzoylCoA reducatse, no gene assigned.